One subsystem of Path2Models BMID000000140600, a genome-scale metabolic model of Hydrogenobaculum sp. (strain Y04AAS1): 26 reactions and 26 genes.
The model assigns no subsystems; reactions are grouped by the KEGG pathway of their KEGG reaction, so a group may be only a fragment of its pathway. Arrows are two-way because the pipeline did not curate directions.

reaction | equation | compartment | EC | gene rule | PMID
protoheme ferro-lyase (protoporphyrin-forming) | 2 H(+) + heme b <=> Fe(2+) + Protoporphyrin | intracellular | 4.99.1.1 | HY04AAS1_1503 or MetaCyc_GH30_1556_MONOMER | -
S-Adenosyl-L-methionine:uroporphyrin-III C-methyltransferase | H(+) + 2 H(+) + siroheme <=> Fe(2+) + sirohydrochlorin | intracellular | 4.99.1.4 | HY04AAS1_0345 or MetaCyc_GH30_359_MONOMER | -
S-Adenosyl-L-methionine:uroporphyrin-III C-methyltransferase | H(+) + NADH(2-) + sirohydrochlorin <=> NAD(+) + dihydrosirohydrochlorin | intracellular | 1.3.1.76, 2.1.1.107 | HY04AAS1_0345 | -
S-adenosyl-L-methionine:uroporphyrin-III C-methyltransferase | H(+) + 2 S-adenosyl-L-homocysteine + dihydrosirohydrochlorin <=> 2 S-adenosyl-L-methionine + uroporphyrinogen III(8-) | intracellular | 2.1.1.107 | HY04AAS1_0343 | -
coproporphyrinogen-III:S-adenosyl-L-methionine oxidoreductase(decarboxylating) | 2 CO(2) + 2 5'-deoxyadenosine + protoporphyrinogen(2-) + 2 L-methionine zwitterion <=> 2 S-adenosyl-L-methionine + coproporphyrinogen III(4-) | intracellular | 1.3.99.22 | HY04AAS1_0876 or HY04AAS1_1638 or MetaCyc_GH30_910_MONOMER or MetaCyc_GH30_1692_MONOMER | -
S-adenosyl-L-methionine:magnesium-protoporphyrin-IX O-methyltransferase | S-adenosyl-L-homocysteine + magnesium-protoporphyrin IX 13-monomethyl ester <=> S-adenosyl-L-methionine + Mg-protoporphyrin | intracellular | 2.1.1.11 | - | -
Magnesium-protoporphyrin IX chelatase | H2O + ATP + Mg(2+) + Protoporphyrin <=> 3 H(+) + ADP + phosphate + Mg-protoporphyrin | intracellular | 6.6.1.1 | MetaCyc_GH30_860_MONOMER | -
Uroporphyrinogen-III carboxy-lyase | 4 H(+) + uroporphyrinogen III(8-) <=> 4 CO(2) + coproporphyrinogen III(4-) | intracellular | 4.1.1.37 | HY04AAS1_1200 or MetaCyc_GH30_1239_MONOMER | -
Uroporphyrinogen I carboxy-lyase | 4 H(+) + uroporphyrinogen I <=> 4 CO(2) + coproporphyrinogen I | intracellular | 4.1.1.37 | HY04AAS1_1200 or MetaCyc_GH30_1239_MONOMER | -
Coproporphyrinogen:oxygen oxidoreductase(decarboxylating) | 2 H(+) + dioxygen + coproporphyrinogen III(4-) <=> 2 CO(2) + 2 H2O + protoporphyrinogen(2-) | intracellular | 1.3.3.3 | HY04AAS1_0876 or HY04AAS1_1638 | -
protoporphyrinogen-IX:oxygen oxidoreductase | 3 hydrogen peroxide + Protoporphyrin <=> protoporphyrinogen(2-) + 3 dioxygen | intracellular | 1.3.3.4 | HY04AAS1_1144 or MetaCyc_GH30_1183_MONOMER | -
Hemoglobin:oxygen oxidoreductase (alpha-methylene-oxydizing, hydroxylating) | Fe(3+) + 3 H2O + carbon monoxide(1+) + biliverdin(2-) + FAD + globin <=> FADH2 + 3 dioxygen + hemoglobin | intracellular | 1.14.99.3 | HY04AAS1_1431 | -
magnesium-protoporphyrin-IX 13-monomethyl ester,NADPH:oxygen oxidoreductase (hydroxylating) | H2O + NADP(+) + 131-hydroxy-magnesium-protoporphyrin IX 13-monomethyl ester <=> H(+) + dioxygen + NADPH + magnesium-protoporphyrin IX 13-monomethyl ester | intracellular | 1.14.13.81 | - | -
magnesium-protoporphyrin-IX 13-monomethyl ester,NADPH:oxygen oxidoreductase (hydroxylating) | 2 H2O + NADP(+) + 131-oxo-magnesium-protoporphyrin IX 13-monomethyl ester <=> H(+) + dioxygen + NADPH + 131-hydroxy-magnesium-protoporphyrin IX 13-monomethyl ester | intracellular | 1.14.13.81 | - | -
magnesium-protoporphyrin-IX 13-monomethyl ester,NADPH:oxygen oxidoreductase (hydroxylating) | 2 H2O + NADP(+) + divinyl protochlorophyllide a <=> H(+) + dioxygen + NADPH + 131-oxo-magnesium-protoporphyrin IX 13-monomethyl ester | intracellular | 1.14.13.81 | - | -
protoporphyrinogen IX:menaquinone oxidoreductase | Protoporphyrin + 3 Menaquinol <=> protoporphyrinogen(2-) + 3 Menaquinone | intracellular | 1.3.5.3 | HY04AAS1_1144 | -
Hydroxymethylbilane hydro-lyase(cyclizing) | H2O + uroporphyrinogen III(8-) <=> preuroporphyrinogen(8-) | intracellular | 4.2.1.75 | HY04AAS1_0640 | -
porphobilinogen:(4-[2-carboxyethyl]-3-[carboxymethyl]pyrrol-2-yl)methyltransferase (hydrolysing) | H2O + 4 porphobilinogen(1-) <=> 4 NH4(+) + preuroporphyrinogen(8-) | intracellular | 2.5.1.61, 4.2.1.24, 4.3.1.8 | HY04AAS1_1237 | -
5-aminolevulinate hydro-lyase (adding 5-aminolevulinate and cyclizing; porphobilinogen-forming) | H(+) + 2 H2O + porphobilinogen(1-) <=> 2 5-aminolevulinate | intracellular | 4.2.1.24 | HY04AAS1_0545 or MetaCyc_GH30_563_MONOMER | -
(S)-4-Amino-5-oxopentanoate 4,5-aminomutase | 5-aminolevulinate <=> (S)-4-amino-5-oxopentanoic acid zwitterion | intracellular | 5.4.3.8 | HY04AAS1_0800 or MetaCyc_GH30_828_MONOMER | -
L-glutamate-semialdehyde: NADP+ oxidoreductase(L-glutamyl-tRNA(Glu)-forming) | H(+) + NADPH + L-glutamyl-tRNA(Glu) <=> (S)-4-amino-5-oxopentanoic acid zwitterion + NADP(+) + tRNA(Glu) | intracellular | 1.2.1.70 | HY04AAS1_0685 or MetaCyc_GH30_709_MONOMER | -
Chlorophyllide-a:NADP+ 7,8-oxidoreductase | H(+) + NADPH + monovinyl protochlorophyllide a <=> NADP(+) + chlorophyllide a | intracellular | 1.3.1.33 | - | -
ATP-dependent ferredoxin:protochlorophyllide-a 7,8-oxidoreductase | reduced ferredoxin + 2 ATP + chlorophyllide a <=> oxidized ferredoxin + 2 ADP + 2 phosphate + monovinyl protochlorophyllide a | intracellular | 1.3.7.7 | - | -
chlorophyllide-a:NADP+ oxidoreductase | H(+) + NADPH + divinyl protochlorophyllide a <=> NADP(+) + monovinyl protochlorophyllide a | intracellular | 1.3.1.33, 1.3.1.75 | - | -
L-glutamate:tRNA(Glu) ligase (AMP-forming) | ATP + L-glutamate + tRNA(Glu) <=> diphosphate(3-) + AMP + L-glutamyl-tRNA(Glu) | intracellular | 6.1.1.17, 6.1.1.24 | HY04AAS1_0670 or MetaCyc_GH30_692_MONOMER | -
R05224 | 2 H2O + 2 ATP + 2 L-glutamine zwitterion + hydrogenobyrinate <=> 2 H(+) + 2 ADP + 2 L-glutamate + 2 phosphate + hydrogenobyrinate a,c-diamide | intracellular | 6.3.5.9 | MetaCyc_GH30_1538_MONOMER | -

Subsystem: Porphyrin and chlorophyll metabolism